A KEGG organism pathway
Organism: Erysipelothrix sp. Poltava (Prokaryotes > Bacteria > other Bacillota > Erysipelothrix)
Genes are placed on KEGG's reference pathway by orthology. The organism may not use every step.
Only part of this genome's gene assignments is listed here.

## Genes
* mnmA (MX850_01025): tRNA-uridine 2-sulfurtransferase [K00566; EC 2.8.1.13]

This pathway is Sulfur relay system - Erysipelothrix sp. Poltava.
KEGG pathway erv04122
Class: Genetic Information Processing > Folding, sorting and degradation

Ubiquitin and ubiquitin-like proteins (Ubls) are signalling messengers that control many cellular functions, such as cell proliferation, apoptosis, and DNA repair. It is suggested that Ub-protein modification evolved from prokaryotic sulfurtransfer systems. Molybdenum cofactor (Moco) and thiamin are sulfur-containing cofactors whose biosynthesis includes a key sulfur transfer step that uses unique sulfur carrier proteins, MoaD and ThiS. Ubiquitin, MoaD, and ThiS are all structurally related proteins whose C-termini are activated through adenylation by homologous E1-like enzymes. s2T biosynthesis may share similar chemistry with Moco and thiamin synthesis. In Saccharomyces cerevisiae, Urm1 and Uba4 function as part of a ubl protein conjugation system, though they have sequence homology to bacterial sulfur-transfer enzymes and the ability to function in sulfur transfer.
